Path2Models BMID000000141009: alpha-Linolenic acid metabolism
Organism: Thermovirga lienii (strain ATCC BAA-1197 / DSM 17291 / Cas60314)
3 reactions and 1 gene.
The model assigns no subsystems; reactions are grouped by the KEGG pathway of their KEGG reaction, so a group may be only a fragment of its pathway. Arrows are two-way because the pipeline did not curate directions.

- H2O + OPC8-trans-2-enoyl-CoA ⇌ OPC8-3-hydroxyacyl-CoA in the intracellular. R07889 (EC 4.2.1.17, 4.2.1.74), encoded by MetaCyc_GH7T_375_MONOMER. KEGG R07889.
- H2O + OPC6-trans-2-enoyl-CoA ⇌ OPC6-3-hydroxyacyl-CoA in the intracellular. R07893 (EC 4.2.1.17, 4.2.1.74), encoded by MetaCyc_GH7T_375_MONOMER. KEGG R07893.
- H2O + OPC4-trans-2-enoyl-CoA ⇌ OPC4-3-hydroxyacyl-CoA in the intracellular. R07897 (EC 4.2.1.17, 4.2.1.74), encoded by MetaCyc_GH7T_375_MONOMER. KEGG R07897.